Histidine metabolism in an organism or community that the file does not name
Subsystem of CP022562 (sDiegoMart/coralme), a genome-scale metabolic model of an organism or community that the file does not name. It holds 14 reactions and 18 genes.
The model file names no subsystems; reactions are grouped by the subsystem or pathway that their identifiers have in BiGG, VMH, KEGG or MetaCyc, so a group may be only a fragment of its pathway.

1. ATP phosphoribosyltransferase (ATPPRT), EC 2.4.2.17
   ATP + 5-Phospho-alpha-D-ribose 1-diphosphate → Diphosphate + 1-(5-Phosphoribosyl)-ATP  (cytosol)
   Genes: G_PA14_57800 and G_PA14_65250

2. Phosphoribosyl-ATP pyrophosphatase (PRATPP), EC 3.6.1.31
   H2O + 1-(5-Phosphoribosyl)-ATP → H+ + Diphosphate + 1-(5-Phosphoribosyl)-AMP  (cytosol)
   Genes: G_PA14_66950

3. Phosphoribosyl-AMP cyclohydrolase (PRAMPC), EC 3.5.4.19
   H2O + 1-(5-Phosphoribosyl)-AMP → 1-(5-Phosphoribosyl)-5-[(5-phosphoribosylamino)methylideneamino]imidazole-4-carboxamide  (cytosol)
   Genes: G_PA14_66940

4. 1-(5-phosphoribosyl)-5-[(5-phosphoribosylamino)methylideneamino)imidazole-4-carboxamide isomerase (PRMICI), EC 5.3.1.16
   1-(5-Phosphoribosyl)-5-[(5-phosphoribosylamino)methylideneamino]imidazole-4-carboxamide ⇌ 5-[(5-phospho-1-deoxyribulos-1-ylamino)methylideneamino]-1-(5-phosphoribosyl)imidazole-4-carboxamide  (cytosol)
   Genes: G_PA14_67890

5. Imidazole-glycerol-3-phosphate synthase (IG3PS), EC 2.4.2.-, 4.1.3.-
   L-Glutamine + 5-[(5-phospho-1-deoxyribulos-1-ylamino)methylideneamino]-1-(5-phosphoribosyl)imidazole-4-carboxamide → L-Glutamate + H+ + 5-Amino-1-(5-Phospho-D-ribosyl)imidazole-4-carboxamide + D-erythro-1-(Imidazol-4-yl)glycerol 3-phosphate  (cytosol)
   Genes: G_PA14_67880 and G_PA14_67920

6. Imidazoleglycerol-phosphate dehydratase (IGPDH), EC 4.2.1.19
   D-erythro-1-(Imidazol-4-yl)glycerol 3-phosphate → H2O + 3-(Imidazol-4-yl)-2-oxopropyl phosphate  (cytosol)
   Genes: G_PA14_67930

7. Histidinol-phosphate transaminase (HSTPT), EC 2.6.1.9
   L-Glutamate + 3-(Imidazol-4-yl)-2-oxopropyl phosphate → 2-Oxoglutarate + L-Histidinol phosphate  (cytosol)
   Genes: G_PA14_57770

8. Histidinol-phosphatase (HISTP), EC 3.1.3.15, 3.1.3.82, 3.1.3.83
   H2O + L-Histidinol phosphate → Phosphate + L-Histidinol  (cytosol)
   Genes: G_PA14_00070 or G_PA14_04380

9. Histidinol dehydrogenase (HISTD), EC 1.1.1.23
   H2O + 2 NAD+ + L-Histidinol → 3 H+ + 2 NADH + L-Histidine  (cytosol)
   Genes: G_PA14_57780

10. Histidase r (HISDr), EC 4.3.1.3, 1.8.4.-
   L-Histidine → Ammonium + Urocanate  (cytosol)
   Genes: G_PA14_67260 or G_PA14_67320

11. Urocanase (URCN), EC 4.2.1.49
   H2O + Urocanate → 4-Imidazolone-5-propanoate  (cytosol)
   Genes: G_PA14_67350

12. Imidazolonepropionase (IZPN), EC 3.5.2.-, 3.5.2.7
   H2O + 4-Imidazolone-5-propanoate → H+ + N-Formimidoyl-L-glutamate  (cytosol)
   Genes: G_PA14_67250

13. N formimino L glutamate inimohydrolase (FORGLUIH2), EC 3.5.3.13
   H2O + H+ + N-Formimidoyl-L-glutamate → Ammonium + N-Formyl-L-glutamate  (cytosol)
   Genes: G_PA14_67440

14. N Formyl L glutamate amidohydrolase (NFORGLUAH2), EC 3.5.3.8
   H2O + N-Formyl-L-glutamate → L-Glutamate + Formate  (cytosol)
   Genes: G_PA14_67240